Fructose and mannose metabolism in Mycoplasmoides genitalium
Subsystem of Mycoplasma_genitalium_G-37_SEED_model (yw595/SEED), a genome-scale metabolic model of Mycoplasmoides genitalium. It holds 3 reactions and 3 genes.
The model file names no subsystems; reactions are grouped by the subsystem or pathway that their identifiers have in BiGG, VMH, KEGG or MetaCyc, so a group may be only a fragment of its pathway.

1. ATP:D-fructose-1-phosphate 6-phosphotransferase (rxn01492), EC 2.7.1.56
   ATP + D-fructose-1-phosphate <=> ADP + D-fructose-1,6-bisphosphate  (cytosol)
   Genes: peg.65

2. D-Fructose 1-phosphate D-glyceraldehyde-3-phosphate-lyase (rxn01870), EC 4.1.2.13
   D-fructose-1-phosphate <=> Glycerone-phosphate + D-Glyceraldehyde  (cytosol)
   Genes: peg.23

3. D-Mannose 6-phosphate 1,6-phosphomutase (rxn01329), EC 5.4.2.8
   D-mannose-6-phosphate <=> D-Mannose1-phosphate  (cytosol)
   Genes: peg.53